Path2Models BMID000000140372: Folate biosynthesis
Organism: Cryptococcus neoformans var. neoformans serotype D (strain JEC21 / ATCC MYA-565)
19 reactions and 7 genes.
The model assigns no subsystems; reactions are grouped by the KEGG pathway of their KEGG reaction, so a group may be only a fragment of its pathway. Arrows are two-way because the pipeline did not curate directions.

1. dihydrofolate:NAD+ oxidoreductase (MNXR14999_i), EC 1.5.1.3
   H(+) + NADH(2-) + folate <-> dihydrofolate(2-) + NAD(+)  (intracellular)
   Genes: CNJ01940

2. 5,6,7,8-tetrahydrofolate:NAD+ oxidoreductase (MNXR14705_i), EC 1.5.1.3
   H(+) + NADH(2-) + dihydrofolate(2-) <-> (6S)-5,6,7,8-tetrahydrofolate + NAD(+)  (intracellular)
   Genes: CNJ01940

3. 5,6,7,8-tetrahydrofolate:NAD+ oxidoreductase (MNXR14706_i), EC 1.5.1.3
   2 H(+) + 2 NADH(2-) + folate <-> (6S)-5,6,7,8-tetrahydrofolate + 2 NAD(+)  (intracellular)
   Genes: CNJ01940

4. 5,6,7,8-tetrahydrofolate:NADP+ oxidoreductase (MNXR1561_i), EC 1.5.1.3
   H(+) + dihydrofolate(2-) + NADPH <-> NADP(+) + (6S)-5,6,7,8-tetrahydrofolate  (intracellular)
   Genes: CNJ01940

5. dihydrofolate:NADP+ oxidoreductase (MNXR2269_i), EC 1.5.1.3
   H(+) + NADPH + folate <-> dihydrofolate(2-) + NADP(+)  (intracellular)
   Genes: CNJ01940

6. 7,8-dihydropteroate:L-glutamate ligase (ADP-forming) (MNXR32670_i), EC 6.3.2.12, 6.3.2.17
   H(+) + dihydrofolate(2-) + ADP + phosphate <-> ATP + L-glutamate + 7,8-dihydropteroate  (intracellular)
   Genes: CNC04840 or CNH02620

7. 2-amino-4-hydroxy-6-hydroxymethyl-7,8-dihydropteridine-diphosphate:4-aminobenzoate 2-amino-4-hydroxydihydropteridine-6-methenyltransferase (MNXR55231_i), EC 2.5.1.15
   2-Amino-4-hydroxy-6-hydroxymethyl-7,8-dihydropteridine diphosphate + 4-aminobenzoate <-> diphosphate(3-) + 7,8-dihydropteroate  (intracellular)
   Genes: CNC04040

8. 2-amino-4-hydroxy-6-hydroxymethyl-7,8-dihydropteridine:4-aminobenzoate 2-amino-4-hydroxydihydropteridine-6-methenyltransferase (MNXR1587_i), EC 2.5.1.15
   H2O + 7,8-dihydropteroate <-> 4-aminobenzoate + 2-amino-6-(hydroxymethyl)-7,8-dihydropteridin-4-ol  (intracellular)
   Genes: CNC04040

9. ATP:2-amino-4-hydroxy-6-hydroxymethyl-7,8-dihydropteridine 6'-pyrophosphotransferase (MNXR55638_i), EC 2.7.6.3
   H(+) + 2-Amino-4-hydroxy-6-hydroxymethyl-7,8-dihydropteridine diphosphate + AMP <-> ATP + 2-amino-6-(hydroxymethyl)-7,8-dihydropteridin-4-ol  (intracellular)
   Genes: CNC04040

10. 2-amino-4-hydroxy-6-(D-erythro-1,2,3-trihydroxypropyl)-7,8-dihydropteridine glycolaldehyde-lyase (MNXR1567_i), EC 4.1.2.25
   7,8-dihydroneopterin <-> glycolaldehyde + 2-amino-6-(hydroxymethyl)-7,8-dihydropteridin-4-ol  (intracellular)
   Genes: CNC04040

11. chorismate:L-glutamine aminotransferase (MNXR30623_i), EC 2.6.1.85
   chorismate(2-) + L-glutamine zwitterion <-> 4-amino-4-deoxychorismate(1-) + L-glutamate  (intracellular)
   Genes: CNA05730

12. Tetrahydrofolyl-[Glu](n):L-glutamate gamma-ligase (ADP-forming) (MNXR36005_i), EC 6.3.2.17
   Tetrahydrofolyl-[Glu](n) + ATP + L-glutamate <-> Tetrahydrofolyl-[Glu](n) + ADP + phosphate  (intracellular)
   Genes: CNC04840 or CNH02620

13. Tetrahydrofolate:L-glutamate gamma-ligase (ADP-forming) (MNXR55940_i), EC 6.3.2.17
   ATP + (6S)-5,6,7,8-tetrahydrofolate + L-glutamate <-> a tetrahydrofolate-glutamate + ADP + phosphate  (intracellular)
   Genes: CNC04840 or CNH02620

14. 5,6,7,8-tetrahydrofolate:NADP+ oxidoreductase (MNXR14707_i), EC 1.5.1.3
   2 H(+) + 2 NADPH + folate <-> 2 NADP(+) + (6S)-5,6,7,8-tetrahydrofolate  (intracellular)
   Genes: CNJ01940

15. 2-Amino-4-hydroxy-6-(erythro-1,2,3-trihydroxypropyl) dihydropteridine triphosphate hydrolase (MNXR59688_i), EC 3.5.4.16
   H(+) + H2O + 7,8-dihydroneopterin 3'-triphosphate(4-) <-> 2,5-Diamino-6-(5'-triphosphoryl-3',4'-trihydroxy-2'-oxopentyl)- amino-4-oxopyrimidine  (intracellular)
   Genes: CNB04920

16. 2,5-Diaminopyrimidine nucleoside triphosphate mutase (MNXR59765_i), EC 3.5.4.16
   H(+) + triaminopyrimidine triphosphate <-> 2,5-Diamino-6-(5'-triphosphoryl-3',4'-trihydroxy-2'-oxopentyl)- amino-4-oxopyrimidine  (intracellular)
   Genes: CNB04920

17. GTP 8,9-hydrolase (MNXR59148_i), EC 3.5.4.16
   H(+) + H2O + GTP <-> Formamidopyrimidine nucleoside triphosphate  (intracellular)
   Genes: CNB04920

18. formamidopyrimidine nucleoside triphosphate amidohydrolase (MNXR59764_i), EC 3.5.4.16
   H2O + Formamidopyrimidine nucleoside triphosphate <-> 2 H(+) + formate + triaminopyrimidine triphosphate  (intracellular)
   Genes: CNB04920

19. 2-Amino-4-hydroxy-6-(erythro-1,2,3-trihydroxypropyl) dihydropteridine triphosphate phosphohydrolase (alkaline optimum) (MNXR603_i), EC 3.1.3.1
   3 H2O + 7,8-dihydroneopterin 3'-triphosphate(4-) <-> 2 H(+) + 3 phosphate + 7,8-dihydroneopterin  (intracellular)
   Genes: CNG00050